# Cardiolipin Biosynthesis CL(i-13:0/i-17:0/i-13:0/i-17:0) (SMP0058643, PW059568)

Organism: Homo sapiens
Category: Disease

## Reactions
1. NADH + Dihydroxyacetone phosphate + Hydrogen Ion => NAD + Glycerol 3-phosphate; catalysed by Glycerol-3-phosphate dehydrogenase [NAD(+)], cytoplasmic (GPD1)
2. Isotridecanoyl-CoA + Glycerol 3-phosphate => Coenzyme A + LPA(i-13:0/0:0); catalysed by Glycerol-3-phosphate acyltransferase 1, mitochondrial (GPAM)
3. LPA(i-13:0/0:0) + Isoheptadecanoyl-CoA => Coenzyme A + PA(i-13:0/i-17:0); catalysed by 1-acyl-sn-glycerol-3-phosphate acyltransferase epsilon (AGPAT5)
4. Cytidine triphosphate + PA(i-13:0/i-17:0) => CDP-DG(i-13:0/i-17:0) + Pyrophosphate; catalysed by Phosphatidate cytidylyltransferase 2 (CDS2); EC 2.7.7.41
5. CDP-DG(i-13:0/i-17:0) + Glycerol 3-phosphate => Cytidine monophosphate + PGP(i-13:0/i-17:0); catalysed by CDP-diacylglycerol--glycerol-3-phosphate 3-phosphatidyltransferase, mitochondrial (PGS1); EC 2.7.8.5
6. Water + PGP(i-13:0/i-17:0) => PG(i-13:0/i-17:0) + Phosphate; catalysed by Phosphatidylglycerophosphatase and protein-tyrosine phosphatase 1 (PTPMT1)
7. PG(i-13:0/i-17:0) + CDP-DG(i-13:0/i-17:0) => Cytidine monophosphate + CL(i-13:0/i-17:0/i-13:0/i-17:0); catalysed by Cardiolipin synthase (CRLS1)

## Linked pathways
Glycolysis via Dihydroxyacetone phosphate

## Proteins
Phosphatidate cytidylyltransferase 2 (CDS2, O95674); Cardiolipin synthase (CRLS1, Q9UJA2); CDP-diacylglycerol--glycerol-3-phosphate 3-phosphatidyltransferase, mitochondrial (PGS1, Q32NB8); Glycerol-3-phosphate acyltransferase 1, mitochondrial (GPAM, Q9HCL2); Glycerol-3-phosphate dehydrogenase [NAD(+)], cytoplasmic (GPD1, P21695); Phosphatidylglycerophosphatase and protein-tyrosine phosphatase 1 (PTPMT1, Q8WUK0); 1-acyl-sn-glycerol-3-phosphate acyltransferase epsilon (AGPAT5, Q9NUQ2)

## Metabolites
CDP-DG(i-13:0/i-17:0); CL(i-13:0/i-17:0/i-13:0/i-17:0); Coenzyme A; Cytidine monophosphate; Cytidine triphosphate; Dihydroxyacetone phosphate; Glycerol 3-phosphate; Hydrogen Ion; Isoheptadecanoyl-CoA; Isotridecanoyl-CoA; LPA(i-13:0/0:0); NAD; NADH; PA(i-13:0/i-17:0); PG(i-13:0/i-17:0); PGP(i-13:0/i-17:0); Phosphate; Pyrophosphate; Water

## Description
Cardiolipin (CL) is an important component of the inner mitochondrial membrane where it constitutes about 20% of the total lipid composition. It is essential for the optimal function of numerous enzymes that are involved in mitochondrial energy metabolism. (Wikipedia) Cardiolipin biosynthesis occurs mainly in the mitochondria, but there also exists an alternative synthesis route for CDP-diacylglycerol that takes place in the endoplasmic reticulum. This second route may supplement this pathway. All membrane-localized enzymes are coloured dark green in the image. First, dihydroxyacetone phosphate (or glycerone phosphate) from glycolysis is used by the cytosolic enzyme glycerol-3-phosphate dehydrogenase [NAD(+)] to synthesize sn-glycerol 3-phosphate. Second, the mitochondrial outer membrane enzyme glycerol-3-phosphate acyltransferase esterifies an acyl-group to the sn-1 position of sn-glycerol 3-phosphate to form 1-acyl-sn-glycerol 3-phosphate (lysophosphatidic acid or LPA). Third, the enzyme 1-acyl-sn-glycerol-3-phosphate acyltransferase converts LPA into phosphatidic acid (PA or 1,2-diacyl-sn-glycerol 3-phosphate) by esterifying an acyl-group to the sn-2 position of the glycerol backbone. PA is then transferred to the inner mitochondrial membrane to continue cardiolipin synthesis. Fourth, magnesium-dependent phosphatidate cytidylyltransferase catalyzes the conversion of PA into CDP-diacylglycerol. Fifth, CDP-diacylglycerol--glycerol-3-phosphate 3-phosphatidyltransferase synthesizes phosphatidylglycerophosphate (PGP). Sixth, phosphatidylglycerophosphatase and protein-tyrosine phosphatase dephosphorylates PGP to form phosphatidylglycerol (PG). Last, cardiolipin synthase catalyzes the synthesis of cardiolipin by transferring a phosphatidyl group from a second CDP-diacylglycerol to PG. It requires a divalent metal cation cofactor. Newly synthesized cardiolipins undergo remodeling, a process carried out by the enzyme tafazzin. A mutated tafazzin gene disrupts this post-synthetic remodeling and causes Barth syndrome (BTHS), an X-linked human disease (PMID: 16973164). BTHS patients seem to lack acyl specificity and consequently, many potential cardiolipin species can exist (PMID: 16226238).

## References
PMID 16678169, PMID 21173190, PMID 22409430, PMID 18238778, PMID 16460752, PMID 24549054, PMID 7772607, PMID 14702039, PMID 17974005